AGORA2 Micrococcus luteus NCTC 2665: Glycolysis/gluconeogenesis
Organism: Micrococcus luteus NCTC 2665
26 reactions and 29 genes.
Reactions are grouped by the subsystem they have in other AGORA2 strains.

1. 6-phospho-beta-glucosidase (6PHBG), EC 3.2.1.86
   H2O + Salicin 6-phosphate -> 2-(Hydroxymethyl)phenol + D-Glucose 6-phosphate  (cytoplasm)

2. alpha-D-Glucose 6-phosphate ketol-isomerase (G6PI), EC 5.3.1.9
   D-Glucose 6-phosphate <-> beta-D-glucose 6-phosphate  (cytoplasm)
   Genes: g.1629.peg.119

3. beta-D-Glucose 6-phosphate ketol-isomerase (G6PI3), EC 5.3.1.9
   beta-D-glucose 6-phosphate <-> D-Fructose 6-phosphate  (cytoplasm)
   Genes: g.1629.peg.119

4. Phosphofructokinase (PFK), EC 2.7.1.11
   ATP + D-Fructose 6-phosphate -> ADP + D-Fructose 1,6-bisphosphate + H+  (cytoplasm)
   Genes: 465515.4.1676_22.peg

5. Fructose-Bisphosphate Aldolase (FBA), EC 4.1.2.13
   D-Fructose 1,6-bisphosphate <-> Dihydroxyacetone phosphate + Glyceraldehyde 3-phosphate  (cytoplasm)
   Genes: 465515.4.1781_4.peg or 465515.4.182_5.peg

6. Triose-Phosphate Isomerase (TPI), EC 5.3.1.1
   Dihydroxyacetone phosphate <-> Glyceraldehyde 3-phosphate  (cytoplasm)
   Genes: 465515.4.1079_45.peg

7. Glyceraldehyde-3-Phosphate Dehydrogenase (GAPD), EC 1.2.1.12, 1.2.1.59
   Glyceraldehyde 3-phosphate + NAD+ + phosphate <-> 3-Phospho-D-glyceroyl phosphate + H+ + NADH  (cytoplasm)

8. Diphosphoglyceromutase (DPGM), EC 5.4.2.4
   3-Phospho-D-glyceroyl phosphate <-> 2,3-bisphosphonato-D-glycerate(5-) + H+  (cytoplasm)
   Genes: g.1629.peg.1078

9. Phosphoglycerate Kinase (PGK), EC 2.7.2.3
   3-Phospho-D-glycerate + ATP <-> 3-Phospho-D-glyceroyl phosphate + ADP  (cytoplasm)
   Genes: 465515.4.1078_30.peg

10. Fructose-Bisphosphatase (FBP), EC 3.1.3.11
   D-Fructose 1,6-bisphosphate + H2O -> D-Fructose 6-phosphate + phosphate  (cytoplasm)
   Genes: 465515.4.490_10.peg

11. Glucose-6-Phosphate Isomerase (PGI), EC 5.3.1.9
   D-Glucose 6-phosphate <-> D-Fructose 6-phosphate  (cytoplasm)
   Genes: 465515.4.1083_27.peg

12. Phosphoglucomutase (PGMT), EC 5.4.2.2, 5.4.2.5, 5.4.2.8
   D-Glucose 1-phosphate <-> D-Glucose 6-phosphate  (cytoplasm)
   Genes: g.1629.peg.2254

13. alcohol dehydrogenase (ethanol) (ALCD2x), EC 1.1.1.1, 1.1.1.71
   Ethanol + NAD+ <-> Acetaldehyde + H+ + NADH  (cytoplasm)
   Genes: g.1629.peg.1091 or g.1629.peg.1561 or g.1629.peg.1561 or g.1629.peg.1091

14. Aldehyde Dehydrogenase (Acetaldehyde, NAD) (ALDD2x), EC 1.2.1.3, 1.2.1.5
   Acetaldehyde + H2O + NAD+ -> Acetate + 2 H+ + NADH  (cytoplasm)
   Genes: g.1629.peg.1261 or g.1629.peg.2172

15. Acetyl Coenzyme A Synthetase (ACS), EC 6.2.1.1
   Acetate + ATP + CoA -> Acetyl-CoA + AMP + Diphosphate  (cytoplasm)
   Genes: g.1629.peg.410 or g.1629.peg.225 or g.1629.peg.1582 or g.1629.peg.1904

16. Enolase (ENO), EC 4.2.1.11
   D-Glycerate 2-phosphate <-> H2O + Phosphoenolpyruvate  (cytoplasm)
   Genes: 465515.4.469_3.peg

17. Pyruvate Kinase (PYK), EC 2.7.1.40
   ADP + H+ + Phosphoenolpyruvate -> ATP + Pyruvate  (cytoplasm)
   Genes: 465515.4.1045_36.peg

18. L-Lactate Dehydrogenase (LDH_L), EC 1.1.1.27
   L-lactate + NAD+ <-> H+ + NADH + Pyruvate  (cytoplasm)
   Genes: g.1629.peg.1684 or g.1629.peg.1684

19. glucose-1-phosphate adenylyltransferase (GLGC), EC 2.7.7.27
   ATP + D-Glucose 1-phosphate + H+ -> ADP alpha-D-glucoside(2-) + Diphosphate  (cytoplasm)
   Genes: unknown gene and (g.1629.peg.1235 or g.1629.peg.12)

20. Polyphosphate glucokinase (EC 2.7.1.63) (GLKKpppi)
   D-glucose + triphosphate(5-) -> D-Glucose 6-phosphate + H+ + Diphosphate  (cytoplasm)
   Genes: 465515.4.peg.1289

21. Hexokinase (D-Glucose:ATP) (HEX1), EC 2.7.1.1, 2.7.1.2
   ATP + D-glucose -> ADP + D-Glucose 6-phosphate + H+  (cytoplasm)

22. pyruvate dehydrogenase (dihydrolipoamide dehydrogenase) (PDHc), EC 1.8.1.4
   dihydrolipoamide + NAD+ -> H+ + lipoamide + NADH  (cytoplasm)
   Genes: g.1629.peg.686 or g.1629.peg.1212

23. Phosphoenolpyruvate Carboxykinase (GTP) (PEPCK), EC 4.1.1.32
   GTP + Oxaloacetate -> CO2 + GDP + Phosphoenolpyruvate  (cytoplasm)
   Genes: 465515.4.318_21.peg

24. Phosphofructokinase (PFK_2), EC 2.7.1.11
   ATP + D-Tagatose 6-phosphate -> ADP + H+ + D-Tagatose 1,6-biphosphate  (cytoplasm)
   Genes: g.1629.peg.204

25. Phosphoglycerate Mutase (PGM), EC 5.4.2.1, 5.4.2.11, 5.4.2.12
   D-Glycerate 2-phosphate <-> 3-Phospho-D-glycerate  (cytoplasm)
   Genes: 465515.4.350_33.peg

26. D-Glyceraldehyde:NAD+ Oxidoreductase Ec:1.2.1.3 (r0392)
   D-Glyceraldehyde + H2O + NAD+ <-> D-glycerate + 2 H+ + NADH  (cytoplasm)
   Genes: g.1629.peg.2172 or g.1629.peg.1261